One subsystem of AGORA2 Escherichia coli UMNF18, a genome-scale metabolic model of Escherichia coli UMNF18, version 2.01: 13 reactions and 13 genes.

1. N-Acetylneuraminate lyase, EC 4.1.3.3
   N-acetylneuraminate -> N-acetyl-D-mannosamine + Pyruvate  (cytosol)
   Genes: UMNF18_RS07735
   Rhea 23299; KEGG R01811; MetaNetX MNXR95296

2. N-Acetyl-D-Mannosamine Kinase, EC 2.7.1.60
   N-acetyl-D-mannosamine + ATP -> N-acetyl-D-mannosamine 6-phosphate(2-) + ADP + H+  (cytosol)
   Genes: UMNF18_RS07750
   Rhea 25256; KEGG R02705; MetaNetX MNXR95805

3. N-acetylmannosamine 6-phosphate epimerase, EC 5.1.3.9
   N-acetyl-D-mannosamine 6-phosphate(2-) <-> N-acetyl-D-glucosamine 6-phosphate(2-)  (cytosol)
   Genes: UMNF18_RS07745
   MetaNetX MNXR81674

4. N-Acetylglucosamine-6-Phosphate Deacetylase, EC 3.5.1.25
   N-acetyl-D-glucosamine 6-phosphate(2-) + H2O -> Acetate + D-Glucosamine 6-phosphate  (cytosol)
   Genes: UMNF18_RS22880
   Rhea 22939; KEGG R02059; MetaNetX MNXR95528

5. Glucosamine-6-Phosphate Deaminase, EC 3.5.99.6
   D-Glucosamine 6-phosphate + H2O -> D-Fructose 6-phosphate + Ammonium  (cytosol)
   Genes: UMNF18_RS22875
   Rhea 12175; KEGG R00765; MetaNetX MNXR99905

6. Glutamine-Fructose-6-Phosphate Transaminase, EC 2.6.1.16
   D-Fructose 6-phosphate + L-glutamine -> D-Glucosamine 6-phosphate + L-glutamate  (cytosol)
   Genes: 1050617.5.4581.peg
   MetaNetX MNXR100107

7. UDP-N-acetyl-D-glucosamine 2-epimerase (Hydrolysis), EC 3.2.1.183, 5.1.3.14, 5.1.3.7
   H2O + UDP-N-acetyl-alpha-D-glucosamine(2-) <-> N-acetyl-D-mannosamine + H+ + UDP  (cytosol)
   Genes: UMNF18_RS05020
   KEGG R00414; MetaNetX MNXR105025

8. UDP-N-Acetylglucosamine Diphosphorylase, EC 2.7.7.23
   N-Acetyl-D-glucosamine 1-phosphate + H+ + UTP -> Diphosphate + UDP-N-acetyl-alpha-D-glucosamine(2-)  (cytosol)
   Genes: 1050617.5.4582_5_4.peg
   MetaNetX MNXR105033

9. UDP-N-acetylglucosamine 2-epimerase, EC 5.1.3.14
   UDP-N-acetyl-alpha-D-glucosamine(2-) <-> UDP-N-acetyl-D-mannosamine  (cytosol)
   Genes: UMNF18_RS05020
   MetaNetX MNXR55976

10. UDP-N-acetyl-D-mannosamine oxidoreductase, EC 1.1.1.336
   H2O + 2 NAD+ + UDP-N-acetyl-D-mannosamine -> 3 H+ + 2 NADH + UDP-N-acetyl-D-mannosaminouronate  (cytosol)
   Genes: UMNF18_RS05015
   MetaNetX MNXR55975

11. UDP-N-Acetylglucosamine 4-Epimerase, EC 5.1.3.7
   UDP-N-acetyl-alpha-D-glucosamine(2-) <-> UDP-N-acetyl-D-galactosamine(2-)  (cytosol)
   Genes: UMNF18_RS22480 or (UMNF18_RS14420 or UMNF18_RS22480)
   MetaNetX MNXR55978

12. UDP-N-acetylglucosamine acyltransferase, EC 2.3.1.129
   (R)-3-Hydroxytetradecanoyl-[acyl-carrier protein] + UDP-N-acetyl-alpha-D-glucosamine(2-) <-> acyl carrier protein + UDP-3-O-(3-hydroxytetradecanoyl)-N-acetylglucosamine  (cytosol)
   Genes: UMNF18_RS25110
   MetaNetX MNXR38095

13. UDP-N-acetylglucosamine 1-carboxyvinyltransferase (EC 2.5.1.7)
   Phosphoenolpyruvate + UDP-N-acetyl-alpha-D-glucosamine(2-) <-> phosphate + UDP-N-acetyl-3-O-(1-carboxyvinyl)-D-glucosamine  (cytosol)
   Genes: UMNF18_RS07910
   MetaNetX MNXR55980

Genes: UMNF18_RS07735, UMNF18_RS22880, UMNF18_RS07745, UMNF18_RS07750, UMNF18_RS22875, 1050617.5.4581.peg, UMNF18_RS05015, UMNF18_RS05020, UMNF18_RS22480, UMNF18_RS14420, UMNF18_RS25110, UMNF18_RS07910, 1050617.5.4582_5_4.peg

Subsystem: Aminosugar metabolism